siroheme biosynthesis in Isoalcanivorax pacificus
Subsystem of Alcanivorax-pacificus (paromita98/RECONSTRUCTION-OF-GENOME-SCALE-METABOLIC-MODEL), a genome-scale metabolic model of Isoalcanivorax pacificus. It holds 5 reactions and 1 gene.

1. S-Adenosyl-L-methionine:uroporphyrin-III C-methyltransferase, EC 2.1.1.107
   2 S-Adenosyl-L-methionine + UroporphyrinogenIII <=> H+ + 2 S-Adenosyl-homocysteine + Precorrin 2  (cytosol)
   Genes: NZ_CP004387_1_2004264_2005643

2. S-adenosyl-L-methionine:uroporphyrinogen-III C-methyltransferase, EC 2.1.1.107
   S-Adenosyl-L-methionine + UroporphyrinogenIII <=> H+ + S-Adenosyl-homocysteine + Precorrin 1  (cytosol)
   Genes: NZ_CP004387_1_2004264_2005643

3. S-adenosyl-L-methionine:precorrin-1 C-methyltransferase, EC 2.1.1.107
   S-Adenosyl-L-methionine + Precorrin 1 <=> S-Adenosyl-homocysteine + Precorrin 2  (cytosol)
   Genes: NZ_CP004387_1_2004264_2005643

4. S-Adenosyl-L-methionine:uroporphyrin-III C-methyltransferase, EC 1.3.1.76
   NAD + Precorrin 2 => 2 H+ + NADH + Sirohydrochlorin  (cytosol)
   Genes: NZ_CP004387_1_2004264_2005643

5. S-Adenosyl-L-methionine:uroporphyrin-III C-methyltransferase, EC 4.99.1.4
   Fe2+ + Sirohydrochlorin => 2 H+ + Siroheme  (cytosol)
   Genes: NZ_CP004387_1_2004264_2005643